One subsystem of 548476.3 (emmamglass/ProbioticsAndWomensHealth), a genome-scale metabolic model of Corynebacterium aurimucosum ATCC 700975: 5 reactions and 7 genes.
The model file names no subsystems; reactions are grouped by the subsystem or pathway that their identifiers have in BiGG, VMH, KEGG or MetaCyc, so a group may be only a fragment of its pathway.
Gene identifiers with a prefix, such as aos:AXE84_07825, appear to be sequence matches in KEGG and can belong to other species.

1. Dtdp-4-Dehydrorhamnose Reductase, EC 1.1.1.133
   dTDP-4-oxo-L-rhamnose + NADPH + H+ <=> dTDP-rhamnose + NADP  (cytosol)
   Genes: aos:AXE84_07825

2. Dttp:Alpha-D-Glucose-1-Phosphate Thymidylyltransferase, EC 2.7.7.24
   Glucose-1-phosphate + TTP <=> PPi + dTDPglucose  (cytosol)
   Genes: car:cauri_0246 or xyl:ET495_09035

3. Dtdp-Glucose 4,6-Dehydratase, EC 4.2.1.46
   dTDPglucose => dTDP-4-oxo-6-deoxy-D-glucose + H2O  (cytosol)
   Genes: car:cauri_0249

4. Hexokinase, EC 2.7.1.1, 2.7.1.2
   D-Glucose + ATP <=> ADP + H+ + D-glucose-6-phosphate  (cytosol)
   Genes: atm:ANT_08960 or car:cauri_1692

5. Myo-Inositol-1(Or 4)-Monophosphatase, EC 3.1.3.25
   Inositol 3-phosphate + H2O => Phosphate + L-Inositol  (cytosol)
   Genes: car:cauri_1618

Subsystem: Streptomycin biosynthesis